Cardiolipin Biosynthesis CL(14:0/15:0/15:0/i-17:0) (SMP0199354)

Organism: Homo sapiens
Category: Metabolite Pathway / Metabolic

Summary
Cardiolipin (CL) is an important component of the inner mitochondrial membrane where it constitutes about 20% of the total lipid composition. It is essential for the optimal function of numerous enzymes that are involved in mitochondrial energy metabolism (Wikipedia). Cardiolipin biosynthesis occurs mainly in the mitochondria, but there also exists an alternative synthesis route for CDP-diacylglycerol that takes place in the endoplasmic reticulum. This second route may supplement this pathway. All membrane-localized enzymes are coloured dark green in the image. First, dihydroxyacetone phosphate (or glycerone phosphate) from glycolysis is used by the cytosolic enzyme glycerol-3-phosphate dehydrogenase [NAD(+)] to synthesize sn-glycerol 3-phosphate. Second, the mitochondrial outer membrane enzyme glycerol-3-phosphate acyltransferase esterifies an acyl-group to the sn-1 position of sn-glycerol 3-phosphate to form 1-acyl-sn-glycerol 3-phosphate (lysophosphatidic acid or LPA). Third, the enzyme 1-acyl-sn-glycerol-3-phosphate acyltransferase converts LPA into phosphatidic acid (PA or 1,2-diacyl-sn-glycerol 3-phosphate) by esterifying an acyl-group to the sn-2 position of the glycerol backbone. PA is then transferred to the inner mitochondrial membrane to continue cardiolipin synthesis. Fourth, magnesium-dependent phosphatidate cytidylyltransferase catalyzes the conversion of PA into CDP-diacylglycerol. Fifth, CDP-diacylglycerol--glycerol-3-phosphate 3-phosphatidyltransferase synthesizes phosphatidylglycerophosphate (PGP). Sixth, phosphatidylglycerophosphatase and protein-tyrosine phosphatase dephosphorylates PGP to form phosphatidylglycerol (PG). Last, cardiolipin synthase catalyzes the synthesis of cardiolipin by transferring a phosphatidyl group from a second CDP-diacylglycerol to PG. It requires a divalent metal cation cofactor.

Reactions among these elements
1. Dihydroxyacetone phosphate + NADH => Glycerol 3-phosphate + NAD; catalysed by Glycerol-3-phosphate dehydrogenase [NAD(+)], cytoplasmic (GPD1)
2. CDP-DG(14:0/15:0) + Glycerol 3-phosphate => PGP(14:0/15:0) + Cytidine monophosphate; catalysed by CDP-diacylglycerol--glycerol-3-phosphate 3-phosphatidyltransferase, mitochondrial
3. Tetradecanoyl-CoA  + Glycerol 3-phosphate => Coenzyme A + LysoPA(14:0/0:0); catalysed by Glycerol-3-phosphate acyltransferase (GPAM), glycerol-3-phosphate acyltransferase
4. LysoPA(14:0/0:0) + Pentadecanoyl-CoA => Coenzyme A + PA(14:0/15:0); catalysed by 1-Acyl-sn-glycerol-3-phosphate acyltransferase epsilon

Proteins
Glycerol-3-phosphate dehydrogenase [NAD(+)], cytoplasmic (GPD1, P21695); 1-Acyl-sn-glycerol-3-phosphate acyltransferase epsilon (AGPAT5, Q9NUQ2); Phosphatidate cytidylyltransferase 2 (CDS2, O95674); CDP-diacylglycerol--glycerol-3-phosphate 3-phosphatidyltransferase, mitochondrial (PGS1, Q32NB8); Phosphatidylglycerophosphatase and protein-tyrosine phosphatase 1 (PTPMT1, Q8WUK0); Cardiolipin synthase (CRLS1, Q9UJA2); Glycerol-3-phosphate acyltransferase

Genes in the diagram
GPAM

Metabolites
CDP-DG(14:0/15:0); Coenzyme A; Cytidine monophosphate; Cytidine triphosphate; Dihydroxyacetone phosphate; Glycerol 3-phosphate; Hydrogen Ion; LysoPA(14:0/0:0); NAD; NADH; PA(14:0/15:0); Pentadecanoyl-CoA; PG(16:0/16:0); PGP(14:0/15:0); Phosphate; Pyrophosphate; Tetradecanoyl-CoA ; Water

References
PMID 16678169, PMID 21173190, PMID 22409430, PMID 18238778, PMID 16460752, PMID 24549054, PMID 7772607, PMID 14702039, PMID 17974005